Transport, ABC system in an organism or community that the file does not name
Subsystem of SRR9220652.asm1 (Gibbons-Lab/2021_microbiome_course_data), a genome-scale metabolic model of an organism or community that the file does not name. It holds 6 reactions and 9 genes.
The model file names no subsystems; reactions are grouped by the subsystem or pathway that their identifiers have in BiGG, VMH, KEGG or MetaCyc, so a group may be only a fragment of its pathway.

- 4-Aminobutanoate [periplasm] + ATP [cytosol] + H2O [cytosol] → 4-Aminobutanoate [cytosol] + ADP [cytosol] + H+ [cytosol] + Phosphate [cytosol]. GABA transport via ABC system  periplasm, encoded by k141_12_2.
- 5-Aminopentanoate [periplasm] + ATP [cytosol] + H2O [cytosol] → 5-Aminopentanoate [cytosol] + ADP [cytosol] + H+ [cytosol] + Phosphate [cytosol]. D amino valeric acid transport via ABC system  periplasm, encoded by k141_149_4 and k141_149_5 and k141_149_6 and k141_149_7.
- L-alanine-L-glutamate [periplasm] + ATP [cytosol] + H2O [cytosol] → L-alanine-L-glutamate [cytosol] + ADP [cytosol] + H+ [cytosol] + Phosphate [cytosol]. L Alaninylglutamate  LalaLglu  transport via ABC system  periplasm, encoded by k141_166_34 and k141_166_35 and k141_166_36.
- ATP [cytosol] + H2O [cytosol] + Phenylacetaldehyde [periplasm] → ADP [cytosol] + H+ [cytosol] + Phenylacetaldehyde [cytosol] + Phosphate [cytosol]. Phenylacetaldehyde transport via ABC system  periplasm, encoded by k141_178_27.
- ATP [cytosol] + H2O [cytosol] + Phenethylamine [periplasm] → ADP [cytosol] + H+ [cytosol] + Phenethylamine [cytosol] + Phosphate [cytosol]. Phenyl ethylamine transport via ABC system  periplasm, encoded by k141_178_27.
- ATP [cytosol] + H2O [cytosol] + Urea [periplasm] → ADP [cytosol] + H+ [cytosol] + Phosphate [cytosol] + Urea [cytosol]. Urea transport via ABC system (periplasm), encoded by k141_149_4 and k141_149_6 and k141_149_7. Rhea 32803, 32804; MetaNetX MNXR105155.